One subsystem of SR (SysBioChalmers/EnzymeConstrained_humanModels), a genome-scale metabolic model of Homo sapiens: 29 reactions and 28 genes.

1. HMR_3877, EC 3.3.1.1
   H2O + SAH → adenosine + homocysteine  (cytosol)
   Genes: AHCY or AHCYL2 or AHCYL1
   Evidence: PMID 8093102

2. HMR_3879, EC 4.2.1.22
   homocysteine + serine → H2O + L-cystathionine  (cytosol)
   Genes: CBS
   Evidence: PMID 681363

3. HMR_3881, EC 4.4.1.1
   H2O + L-cystathionine → 2-oxobutyrate + cysteine + H+ + NH3  (cytosol)
   Genes: CTH
   Evidence: PMID 10212249, 629532

4. HMR_3912, EC 2.6.1.1, 2.6.1.3
   AKG + cysteine ⇌ glutamate + mercaptopyruvate  (cytosol)
   Genes: GOT1 or GOT2
   Evidence: PMID 7426616, 7719646

5. HMR_8066, EC 2.6.1.1, 2.6.1.3
   3-sulfopyruvate + glutamate ⇌ AKG + L-cysteate  (cytosol)
   Genes: GOT1 or GOT2

6. HMR_3928, EC 2.8.1.2
   H+ + mercaptopyruvate + sulfite → H2S2O3 + pyruvate  (cytosol)
   Genes: MPST or TST
   Evidence: PMID 1953758, 851908

7. L-Cysteine L-Homocysteine-Lyase (Deaminating), EC 4.4.1.1
   cysteine + H2O ⇌ H+ + H2S + NH4+ + pyruvate  (cytosol)
   Genes: CTH
   Evidence: PMID 10212249, 629532

8. 3-Mercaptopyruvate:Cyanide Sulfurtransferase, EC 2.8.1.2
   mercaptopyruvate + sulfite → pyruvate + thiosulfate  (cytosol)
   Genes: MPST or TST

9. HMR_6518, EC 2.8.1.2
   hydrogen-cyanide + mercaptopyruvate → H+ + pyruvate + thiocyanate  (cytosol)
   Genes: MPST or TST

10. HMR_6519, EC 1.1.1.27
   3-mercaptolactate + NAD+ ⇌ H+ + mercaptopyruvate + NADH  (cytosol)
   Genes: LDHB or UEVLD

11. HMR_3995, EC 1.8.1.9
   cystine + H+ + NADPH ⇌ 2 cysteine + NADP+  (cytosol)
   Genes: TXNRD2 or TXNRD1
   Evidence: PMID 18042542

12. HMR_4302, EC 4.4.1.1, 4.4.1.8
   cysteine + H2O → 2 H+ + H2S + NH3 + pyruvate  (cytosol)
   Genes: CTH
   Evidence: PMID 10212249, 629532

13. HMR_3917, EC 2.1.1.13
   5-methyl-THF + homocysteine → H+ + methionine + THF  (cytosol)
   Genes: MTR
   Evidence: PMID 7961628, 9013615

14. HMR_3875, EC 2.5.1.6
   ATP + H2O + methionine → Pi + PPi + SAM  (cytosol)
   Genes: MAT2B or MAT2A
   Evidence: PMID 7213623

15. HMR_3919, EC 3.5.1.14
   H2O + N-acetylmethionine ⇌ acetate + methionine  (cytosol)
   Genes: ABHD14A-ACY1 or ACY1
   Evidence: PMID 9518469

16. HMR_3920, EC 3.1.1.2
   H2O + homocysteine-thiolactone ⇌ H+ + homocysteine  (cytosol)
   Genes: PON2
   Evidence: PMID 12234471, 11226414

17. HMR_5381
   PAPS + thioredoxin → 2 H+ + oxidized thioredoxin + PAP + sulfite  (cytosol)
   Genes: SULT1A3

18. HMR_5385, EC 5.3.1.23
   methylthioribose-1p → S-methyl-5-thio-D-ribulose-1-phosphate  (cytosol)
   Genes: MRI1

19. HMR_5386, EC 4.2.1.109
   S-methyl-5-thio-D-ribulose-1-phosphate → 2,3-diketo-5-methylthiopentyl-1-phosphate + H2O  (cytosol)
   Genes: APIP

20. 5- (Methylthio)-2, 3-Dioxopentyl-Phosphate Phosphohydrolase (Isomerizing), EC 3.1.3.77
   2,3-diketo-5-methylthiopentyl-1-phosphate + H2O → 1,2-dihydroxy-5-(methylthio)pent-1-en-3-one + Pi  (cytosol)
   Genes: ENOPH1

21. 1, 2-Dihydroxy-5- (Methylthio)Pent-1-En-3-One:Oxygen Oxidoreductase (Formate-Forming), EC 1.13.11.54
   1,2-dihydroxy-5-(methylthio)pent-1-en-3-one + O2 → 4-methylthio-2-oxobutanoic acid + formate + 2 H+  (cytosol)
   Genes: ADI1

22. HMR_5418, EC 2.3.1.1
   CoA + H+ + N-acetylmethionine ⇌ acetyl-CoA + methionine  (mitochondria)
   Genes: NAGS
   Evidence: PMID 12594532, 12459178

23. HMR_5419, EC 2.3.1.1
   CoA + H+ + N-acetyl-L-cysteine ⇌ acetyl-CoA + cysteine  (mitochondria)
   Genes: NAGS
   Evidence: PMID 8898873, 7126172

24. HMR_6520, EC 2.8.1.1
   hydrogen-cyanide + thiosulfate ⇌ H+ + sulfite + thiocyanate  (mitochondria)
   Genes: MPST or TST
   Evidence: PMID 1953758, 9070219

25. HMR_4189, EC 1.8.3.1
   H2O + O2 + sulfite → H2O2 + sulfate  (mitochondria)
   Genes: SUOX
   Evidence: PMID 12763039, 16475804, 17459792

26. HMR_8062
   dehydroalanine + NADPH + PAPS → L-cysteate + NADP+ + PAP  (cytosol)
   Genes: SULT1A3

27. HMR_8068, EC 1.1.1.37
   (S)-3-sulfolactate + NAD+ ⇌ 3-sulfopyruvate + H+ + NADH  (cytosol)
   Genes: MDH1

28. HMR_8069, EC 1.1.1.37
   (S)-3-sulfolactate + NAD+ ⇌ 3-sulfopyruvate + H+ + NADH  (mitochondria)
   Genes: MDH2

29. HMR_8067, EC 2.6.1.1, 2.6.1.3
   3-sulfopyruvate + glutamate ⇌ AKG + L-cysteate  (mitochondria)
   Genes: GOT2

Genes: MAT2B, MAT2A, AHCY, AHCYL2, AHCYL1, CBS, CTH, GOT1, GOT2, MTR, ABHD14A-ACY1, ACY1, PON2, MPST, TST, TXNRD2, TXNRD1, SUOX, SULT1A3, MRI1, APIP, ENOPH1, ADI1, NAGS, LDHB, UEVLD, MDH1, MDH2

Subsystem: Cysteine and methionine metabolism